Path2Models BMID000000140630: Ascorbate and aldarate metabolism
Organism: Streptococcus pyogenes MGAS15252
6 reactions and 12 genes.
The model assigns no subsystems; reactions are grouped by the KEGG pathway of their KEGG reaction, so a group may be only a fragment of its pathway. Arrows are two-way because the pipeline did not curate directions.

1. L-ribulose-5-phosphate 4-epimerase, EC 5.1.3.4
   D-xylulose 5-phosphate(2-) <-> L-ribulose 5-phosphate(2-)  (intracellular)
   Genes: MGAS15252_0189
   KEGG R05850

2. L-ribulose-5-phosphate 3-epimerase, EC 5.-.-.-, 5.1.3.1, 5.1.3.22
   L-xylulose 5-phosphate(2-) <-> L-ribulose 5-phosphate(2-)  (intracellular)
   Genes: MGAS15252_0188
   KEGG R03244

3. UDP-glucose:NAD+ 6-oxidoreductase, EC 1.1.1.22
   H2O + UDP-D-glucose(2-) + 2 NAD(+) <-> 3 H(+) + 2 NADH(2-) + UDP-alpha-D-glucuronate(3-)  (intracellular)
   Genes: MGAS15252_0478 or MGAS15252_1741
   KEGG R00286

4. R07671, EC 2.7.1.69
   ascorbate + Protein N(pi)-phospho-L-histidine <-> Protein histidine + L-ascorbate-6-phosphate  (intracellular)
   Genes: MGAS15252_0184 or MGAS15252_0185 or MGAS15252_0186 or MGAS15252_1509 or MGAS15252_1510 or MGAS15252_1511
   KEGG R07671

5. R07677, EC 3.1.1.-
   H2O + L-ascorbate-6-phosphate <-> H(+) + 3-dehydro-L-gulonate 6-phosphate  (intracellular)
   Genes: MGAS15252_0192
   KEGG R07677

6. 3-dehydro-L-gulonate-6-phosphate carboxy-lyase, EC 4.1.1.85
   H(+) + 3-dehydro-L-gulonate 6-phosphate <-> L-xylulose 5-phosphate(2-) + CO(2)  (intracellular)
   Genes: MGAS15252_0187
   KEGG R07125

Genes: MGAS15252_0187, MGAS15252_0189, MGAS15252_0188, MGAS15252_0478, MGAS15252_1741, MGAS15252_0184, MGAS15252_0185, MGAS15252_0186, MGAS15252_1509, MGAS15252_1510, MGAS15252_1511, MGAS15252_0192